lgmodiMM904_NADcorrected_1127_MTHFDi (tlawrence3/Tasmanian-Devil): Glycine and Serine Metabolism
Organism: Saccharomyces cerevisiae S288C
8 reactions and 13 genes.
The model file names no subsystems; reactions are grouped by the subsystem or pathway that their identifiers have in BiGG, VMH, KEGG or MetaCyc, so a group may be only a fragment of its pathway.

- L_Alanine + Glyoxylate => Glycine + Pyruvate in the cytosol. Alanine glyoxylate aminotransferase  irreversible (EC 2.6.1.44), encoded by AGX1 [YFL030W].
- L_Serine + 5 6 7 8 Tetrahydrofolate <=> Glycine + H2O + 5 10 Methylenetetrahydrofolate in the cytosol. Glycine hydroxymethyltransferase, reversible (EC 2.1.2.1), encoded by SHM2 [YLR058C].
- Glycine + NAD+ + 5 6 7 8 Tetrahydrofolate => CO2 + 5 10 Methylenetetrahydrofolate + Nicotinamide adenine dinucleotide reduced + Ammonium in the mitochondrion. Glycine cleavage system  mitochondrial (EC 1.4.4.2, 1.8.1.4, 2.1.2.10), encoded by GCV1 [YDR019C] and GCV2 [YMR189W] and GCV3 [YAL044C] and LPD1 [YFL018C].
- L Aspartate 4 semialdehyde + H + Nicotinamide adenine dinucleotide reduced => L_Homoserine + NAD+ in the cytosol. Homoserine dehydrogenase  NADH   irreversible (EC 1.1.1.3), encoded by HOM6 [YJR139C].
- 3 Phospho D glycerate + NAD+ => 3_Phosphohydroxypyruvate + H + Nicotinamide adenine dinucleotide reduced in the cytosol. Phosphoglycerate dehydrogenase (EC 1.1.1.95), encoded by SER3 [YER081W] or SER33 [YIL074C].
- 3_Phosphohydroxypyruvate + L_Glutamate => 2_Oxoglutarate + O Phospho L serine in the cytosol. Phosphoserine transaminase (EC 2.6.1.52), encoded by SER1 [YOR184W].
- H2O + O Phospho L serine => Phosphate + L_Serine in the cytosol. Phosphoserine phosphatase (L-serine) (EC 3.1.3.3), encoded by SER2 [YGR208W].
- L_Serine => Ammonium + Pyruvate in the cytosol. L-serine deaminase (EC 4.3.1.15, 4.3.1.17, 4.3.1.19), encoded by CHA1 [YCL064C] or SDL1 [YIL168W].

Genes: AGX1, SHM2, GCV1, GCV2, GCV3, LPD1, HOM6, SER3, SER33, SER1, SER2, CHA1, SDL1